Selenocompound metabolism in Methanosphaera stadtmanae (strain ATCC 43021 / DSM 3091 / JCM 11832 / MCB-3)
Subsystem of Path2Models BMID000000141268, a genome-scale metabolic model of Methanosphaera stadtmanae (strain ATCC 43021 / DSM 3091 / JCM 11832 / MCB-3). It holds 6 reactions and 6 genes.
The model assigns no subsystems; reactions are grouped by the KEGG pathway of their KEGG reaction, so a group may be only a fragment of its pathway. Arrows are two-way because the pipeline did not curate directions.

1. Hydrogen selenide:NADP+ oxidoreductase (MNXR15372_i), EC 1.8.1.2, 1.8.1.9
   2 H(+) + 3 H2O + 3 NADP(+) + hydrogen selenide <-> 5 H(+) + selenous acid + 3 NADPH  (intracellular)
   Genes: MSP_RS07025 [Msp_1413]

2. Selenomethionine:tRNAMet ligase (AMP-forming) (MNXR59708_i), EC 6.1.1.10
   diphosphate(3-) + AMP + Sem-tRNA(Met) <-> L-selenomethionine + ATP + tRNA(Met)  (intracellular)
   Genes: metG [Msp_0083]

3. 5-methyltetrahydropteroyltri-L-glutamate:L-selenohomocysteine Se-methyltransferase (MNXR61122_i), EC 2.1.1.13, 2.1.1.14
   5 H(+) + L-selenomethionine + tetrahydropteroyltri-L-glutamate(4-) <-> 5 H(+) + selenohomocysteine + 5-methyltetrahydropteroyltri-L-glutamate(4-)  (intracellular)
   Genes: MSP_RS06130 [Msp_1236]

4. selenophosphate:L-seryl-tRNASec selenium transferase (MNXR55909_i), EC 2.9.1.1
   H(+) + phosphate + L-selenocysteinyl-tRNA(Sec) <-> selenophosphate + L-seryl-tRNA(Sec)  (intracellular)
   Genes: MSP_RS04565 [Msp_0916] or MetaCyc_GJEZ_916_MONOMER

5. ATP:selenide, water phosphotransferase (MNXR4805_i), EC 2.7.9.3
   H2O + ATP + hydrogen selenide <-> H(+) + selenophosphate + AMP + phosphate  (intracellular)
   Genes: MetaCyc_GJEZ_1032_MONOMER

6. methaneselenol:NADP+ oxidoreductase (MNXR61128_i), EC 1.8.1.9
   2 H2O + 2 NADP(+) + methylselenol <-> 2 H(+) + Methylselenic acid + 2 NADPH  (intracellular)
   Genes: MSP_RS07025 [Msp_1413]